One subsystem of HOT1A3_annotate_genome_gapfill_model_SEED_model (wosnat/HOT1A3-model), a genome-scale metabolic model of an organism or community that the file does not name: 20 reactions and 19 genes.
The model file names no subsystems; reactions are grouped by the subsystem or pathway that their identifiers have in BiGG, VMH, KEGG or MetaCyc, so a group may be only a fragment of its pathway.

- NAD + 2-methyl-3-hydroxy-butyryl-CoA ⇌ NADH + H+ + 2-Methylacetoacetyl-CoA in the cytosol_0. (2S,3S)-3-hydroxy-2-methylbutanoyl-CoA:NAD+ oxidoreductase (EC 1.1.1.178, 1.1.1.35), encoded by ACZ81_RS02650 or ACZ81_RS06160 or ACZ81_RS08650.
- Acetyl-CoA + Propionyl-CoA ⇌ CoA + 2-Methylacetoacetyl-CoA in the cytosol_0. acetyl CoA propanoyl CoA 2 C acetyltransferase (EC 2.3.1.16, 2.3.1.9), encoded by ACZ81_RS08655 or ACZ81_RS06155 or ACZ81_RS08280 or ACZ81_RS02645.
- Dihydrolipoamide + Isobutyryl-CoA ⇌ CoA + S-(2-Methylpropionyl)-dihydrolipoamide in the cytosol_0. 2 methylpropanoyl CoA enzyme N6 dihydrolipoyllysine S 2 methylpropanoyltransferase (EC 2.3.1.168), encoded by ACZ81_RS10155.
- Lipoamide + 2-Methyl-1-hydroxypropyl-TPP ⇌ TPP + S-(2-Methylpropionyl)-dihydrolipoamide in the cytosol_0. rxn07431 (EC 1.2.4.4), encoded by ACZ81_RS10150 or ACZ81_RS10145.
- TPP + H+ + 3MOP → CO2 + 2-Methyl-1-hydroxybutyl-TPP in the cytosol_0. rxn07434 (EC 1.2.4.4), encoded by ACZ81_RS10145 or ACZ81_RS10150.
- Lipoamide + 2-Methyl-1-hydroxybutyl-TPP ⇌ TPP + S-(2-Methylbutanoyl)-dihydrolipoamide-E in the cytosol_0. rxn07435 (EC 1.2.4.4), encoded by ACZ81_RS10145 or ACZ81_RS10150.
- Lipoamide + 3-Methyl-1-hydroxybutyl-TPP ⇌ TPP + S-(3-Methylbutanoyl)-dihydrolipoamide-E in the cytosol_0. rxn07433 (EC 1.2.4.4), encoded by ACZ81_RS10145 or ACZ81_RS10150.
- TPP + H+ + 3-Methyl-2-oxobutanoate → CO2 + 2-Methyl-1-hydroxypropyl-TPP in the cytosol_0. rxn07430 (EC 1.2.4.4), encoded by ACZ81_RS10145 or ACZ81_RS10150.
- TPP + H+ + 4MOP → CO2 + 3-Methyl-1-hydroxybutyl-TPP in the cytosol_0. rxn07432 (EC 1.2.4.4), encoded by ACZ81_RS10145 or ACZ81_RS10150.
- Dihydrolipoamide + Isovaleryl-CoA ⇌ CoA + S-(3-Methylbutanoyl)-dihydrolipoamide-E in the cytosol_0. 3 methylbutanoyl CoA enzyme N6 dihydrolipoyllysine S 3 methylbutanoyltransferase (EC 2.3.1.168), encoded by ACZ81_RS10155.
- Dihydrolipoamide + 2-Methylbutyryl-CoA ⇌ CoA + S-(2-Methylbutanoyl)-dihydrolipoamide-E in the cytosol_0. S 2 methylbutanoyl CoA enzyme N6 dihydrolipoyllysine S 2 methylbutanoyltransferase (EC 2.3.1.168), encoded by ACZ81_RS10155.
- HMG-CoA ⇌ H2O + 3-Methylglutaconyl-CoA in the cytosol_0. S 3 Hydroxy 3 methylglutaryl CoA hydro lyase trans 3 methylglutaconyl CoA forming (EC 4.2.1.18), encoded by ACZ81_RS08260.
- 2-Oxoglutarate + L-Isoleucine ⇌ L-Glutamate + 3MOP in the cytosol_0. L-Isoleucine:2-oxoglutarate aminotransferase (EC 2.6.1.42), encoded by ACZ81_RS01625.
- 2-Oxoglutarate + L-Valine ⇌ L-Glutamate + 3-Methyl-2-oxobutanoate in the cytosol_0. L-Valine:2-oxoglutarate aminotransferase (EC 2.6.1.42, 2.6.1.6), encoded by ACZ81_RS01625.
- 2-Oxoglutarate + L-Leucine ⇌ L-Glutamate + 4MOP in the cytosol_0. L-Leucine:2-oxoglutarate aminotransferase (EC 2.6.1.42, 2.6.1.6, 2.6.1.67), encoded by ACZ81_RS01625.
- H2O + Methacrylyl-CoA ⇌ (S)-3-Hydroxyisobutyryl-CoA in the cytosol_0. (S)-3-Hydroxyisobutyryl-CoA hydro-lyase (EC 4.2.1.17), encoded by ACZ81_RS02650 or ACZ81_RS06280 or ACZ81_RS06160 or ACZ81_RS08650 or ACZ81_RS11020 or ACZ81_RS12490.
- H2O + (S)-3-Hydroxyisobutyryl-CoA → CoA + H+ + 3-Hydroxyisobutyrate in the cytosol_0. (S)-3-Hydroxyisobutyryl-CoA hydrolase (EC 3.1.2.4), encoded by ACZ81_RS09960.
- 2-methyl-3-hydroxy-butyryl-CoA ⇌ H2O + Tiglyl-CoA in the cytosol_0. (2S,3S)-3-Hydroxy-2-methylbutanoyl-CoA hydro-liase (EC 4.2.1.17), encoded by ACZ81_RS06280 or ACZ81_RS06160 or ACZ81_RS08650 or ACZ81_RS12490 or ACZ81_RS11020 or ACZ81_RS02650.
- FADH2 + Dimethylacryloyl-CoA → FAD + H+ + Isovaleryl-CoA in the cytosol_0. 3-Methylbutanoyl-CoA:(acceptor) 2,3-oxidoreductase (EC 1.3.8.4, 1.3.99.10, 1.3.99.3), encoded by ACZ81_RS08270.
- ATP + H2CO3 + Dimethylacryloyl-CoA → ADP + Phosphate + H+ + 3-Methylglutaconyl-CoA in the cytosol_0. 3-Methylcrotonoyl-CoA:carbon-dioxide ligase (ADP-forming) (EC 6.4.1.4), encoded by ACZ81_RS08255 or ACZ81_RS08265.

Subsystem: Valine, leucine and isoleucine degradation